Cardiolipin Biosynthesis CL(a-15:0/17:0/i-18:0/i-18:0) (SMP0224574)

Organism: Homo sapiens
Category: Metabolite Pathway / Metabolic

Summary
Cardiolipin (CL) is an important component of the inner mitochondrial membrane where it constitutes about 20% of the total lipid composition. It is essential for the optimal function of numerous enzymes that are involved in mitochondrial energy metabolism (Wikipedia). Cardiolipin biosynthesis occurs mainly in the mitochondria, but there also exists an alternative synthesis route for CDP-diacylglycerol that takes place in the endoplasmic reticulum. This second route may supplement this pathway. All membrane-localized enzymes are coloured dark green in the image. First, dihydroxyacetone phosphate (or glycerone phosphate) from glycolysis is used by the cytosolic enzyme glycerol-3-phosphate dehydrogenase [NAD(+)] to synthesize sn-glycerol 3-phosphate. Second, the mitochondrial outer membrane enzyme glycerol-3-phosphate acyltransferase esterifies an acyl-group to the sn-1 position of sn-glycerol 3-phosphate to form 1-acyl-sn-glycerol 3-phosphate (lysophosphatidic acid or LPA). Third, the enzyme 1-acyl-sn-glycerol-3-phosphate acyltransferase converts LPA into phosphatidic acid (PA or 1,2-diacyl-sn-glycerol 3-phosphate) by esterifying an acyl-group to the sn-2 position of the glycerol backbone. PA is then transferred to the inner mitochondrial membrane to continue cardiolipin synthesis. Fourth, magnesium-dependent phosphatidate cytidylyltransferase catalyzes the conversion of PA into CDP-diacylglycerol. Fifth, CDP-diacylglycerol--glycerol-3-phosphate 3-phosphatidyltransferase synthesizes phosphatidylglycerophosphate (PGP). Sixth, phosphatidylglycerophosphatase and protein-tyrosine phosphatase dephosphorylates PGP to form phosphatidylglycerol (PG). Last, cardiolipin synthase catalyzes the synthesis of cardiolipin by transferring a phosphatidyl group from a second CDP-diacylglycerol to PG. It requires a divalent metal cation cofactor.

Proteins
Glycerol-3-phosphate dehydrogenase [NAD(+)], cytoplasmic (GPD1, P21695); 1-Acyl-sn-glycerol-3-phosphate acyltransferase epsilon (AGPAT5, Q9NUQ2); Phosphatidate cytidylyltransferase 2 (CDS2, O95674); CDP-diacylglycerol--glycerol-3-phosphate 3-phosphatidyltransferase, mitochondrial (PGS1, Q32NB8); Phosphatidylglycerophosphatase and protein-tyrosine phosphatase 1 (PTPMT1, Q8WUK0); Cardiolipin synthase (CRLS1, Q9UJA2); Glycerol-3-phosphate acyltransferase

Genes in the diagram
GPAM

Metabolites
Anteisopentadecanoyl-CoA; CDP-DG(i-18:0/i-18:0); Coenzyme A; Cytidine monophosphate; Cytidine triphosphate; Dihydroxyacetone phosphate; Glycerol 3-phosphate; Heptadecanoyl-CoA; Hydrogen Ion; NAD; NADH; PG(16:0/16:0); Phosphate; Pyrophosphate; Water

Reactions among these elements
1. Dihydroxyacetone phosphate + NADH => Glycerol 3-phosphate + NAD; catalysed by Glycerol-3-phosphate dehydrogenase [NAD(+)], cytoplasmic (GPD1)

References
PMID 21173190, PMID 22409430, PMID 18238778, PMID 16460752, PMID 24549054, PMID 7772607, PMID 14702039, PMID 17974005